icosapentaenoate biosynthesis II (6-desaturase, mammals) in an organism or community that the file does not name
Subsystem of GCA_003086375-draft (mjrimon/Sulfolobus-panGEM), a genome-scale metabolic model of an organism or community that the file does not name. It holds 33 reactions and 1 gene.

1. Butanoate:CoA ligase (AMP-forming) (rxn00873_c0), EC 6.2.1.2, 6.2.1.3
   ATP + CoA + Butyrate -> H+ + AMP + PPi + Butyryl-CoA  (cytosol)
   Genes: PVU70604.1

2. Palmitate:CoA ligase (AMP-forming) (rxn00947_c0), EC 6.2.1.2, 6.2.1.3
   ATP + CoA + Palmitate -> H+ + AMP + PPi + Palmitoyl-CoA  (cytosol)
   Genes: PVU70604.1

3. FACOAL140(ISO) (rxn05247_c0), EC 6.2.1.2, 6.2.1.3
   ATP + CoA + fa1 -> AMP + PPi + fa1coa  (cytosol)
   Genes: PVU70604.1

4. FACOAL150(anteiso) (rxn05248_c0), EC 6.2.1.2, 6.2.1.3
   ATP + CoA + fa4 -> AMP + PPi + fa4coa  (cytosol)
   Genes: PVU70604.1

5. FACOAL150(ISO) (rxn05249_c0), EC 6.2.1.2, 6.2.1.3
   ATP + CoA + fa3 -> AMP + PPi + fa3coa  (cytosol)
   Genes: PVU70604.1

6. FACOAL160(ISO) (rxn05250_c0), EC 6.2.1.2, 6.2.1.3
   ATP + CoA + fa6 -> AMP + PPi + fa6coa  (cytosol)
   Genes: PVU70604.1

7. FACOAL170(anteiso) (rxn05251_c0), EC 6.2.1.2, 6.2.1.3
   ATP + CoA + fa12 -> AMP + PPi + fa12coa  (cytosol)
   Genes: PVU70604.1

8. FACOAL170(ISO) (rxn05252_c0), EC 6.2.1.2, 6.2.1.3
   ATP + CoA + fa11 -> AMP + PPi + fa11coa  (cytosol)
   Genes: PVU70604.1

9. acyl-coenzyme A ligase (rxn05736_c0), EC 6.2.1.2, 6.2.1.3
   ATP + CoA + Myristic acid -> H+ + AMP + PPi + Myristoyl-CoA  (cytosol)
   Genes: PVU70604.1

10. fatty-acid-CoA ligase (decanoate transport via vectoral Co-A coupling) (rxn08448_c0), EC 6.2.1.2, 6.2.1.3
   ATP [cytosol] + CoA [cytosol] + H+ [extracellular space] + Decanoate [extracellular space] -> 2 H+ [cytosol] + AMP [cytosol] + PPi [cytosol] + Decanoyl-CoA [cytosol]
   Genes: PVU70604.1

11. fatty-acid-CoA ligase (dodecanoate transport via vectoral Co-A coupling) (rxn08449_c0), EC 6.2.1.2, 6.2.1.3
   ATP [cytosol] + CoA [cytosol] + H+ [extracellular space] + ddca [extracellular space] -> 2 H+ [cytosol] + AMP [cytosol] + PPi [cytosol] + Lauroyl-CoA [cytosol]
   Genes: PVU70604.1

12. fatty-acid-CoA ligase (tetradecanoate transport via vectoral Co-A coupling) (rxn08450_c0), EC 6.2.1.2, 6.2.1.3
   ATP [cytosol] + CoA [cytosol] + H+ [extracellular space] + Myristic acid [extracellular space] -> 2 H+ [cytosol] + AMP [cytosol] + PPi [cytosol] + Myristoyl-CoA [cytosol]
   Genes: PVU70604.1

13. fatty-acid-CoA ligase (tetradecenoate transport via vectoral Co-A coupling) (rxn08451_c0), EC 6.2.1.2, 6.2.1.3
   ATP [cytosol] + CoA [cytosol] + H+ [extracellular space] + tetradecenoate [extracellular space] -> H+ [cytosol] + AMP [cytosol] + PPi [cytosol] + Tetradecenoyl-CoA [cytosol]
   Genes: PVU70604.1

14. fatty-acid-CoA ligase (hexadecanoate transport via vectoral Co-A coupling) (rxn08452_c0), EC 6.2.1.2, 6.2.1.3
   ATP [cytosol] + CoA [cytosol] + H+ [extracellular space] + Palmitate [extracellular space] -> 2 H+ [cytosol] + AMP [cytosol] + PPi [cytosol] + Palmitoyl-CoA [cytosol]
   Genes: PVU70604.1

15. fatty-acid-CoA ligase (hexadecenoate transport via vectoral Co-A coupling) (rxn08453_c0), EC 6.2.1.2, 6.2.1.3
   ATP [cytosol] + CoA [cytosol] + H+ [extracellular space] + hexadecenoate [extracellular space] -> H+ [cytosol] + AMP [cytosol] + PPi [cytosol] + Hexadecenoyl-CoA [cytosol]
   Genes: PVU70604.1

16. fatty-acid-CoA ligase (octadecanoate transport via vectoral Co-A coupling) (rxn08454_c0), EC 6.2.1.2, 6.2.1.3
   ATP [cytosol] + CoA [cytosol] + H+ [extracellular space] + ocdca [extracellular space] -> 2 H+ [cytosol] + AMP [cytosol] + PPi [cytosol] + strcoa [cytosol]
   Genes: PVU70604.1

17. fatty-acid-CoA ligase (octadecenoate transport via vectoral Co-A coupling) (rxn08455_c0), EC 6.2.1.2, 6.2.1.3
   ATP [cytosol] + CoA [cytosol] + H+ [extracellular space] + octadecenoate [extracellular space] -> H+ [cytosol] + AMP [cytosol] + PPi [cytosol] + Octadecenoyl-CoA [cytosol]
   Genes: PVU70604.1

18. fatty-acid-CoA ligase (hexanoate transport via vectoral Co-A coupling) (rxn08456_c0), EC 6.2.1.2, 6.2.1.3
   ATP [cytosol] + CoA [cytosol] + H+ [extracellular space] + Hexanoate [extracellular space] -> 2 H+ [cytosol] + AMP [cytosol] + PPi [cytosol] + Hexanoyl-CoA [cytosol]
   Genes: PVU70604.1

19. fatty-acid-CoA ligase (octanoate transport via vectoral Co-A coupling) (rxn08457_c0), EC 6.2.1.2, 6.2.1.3
   ATP [cytosol] + CoA [cytosol] + H+ [extracellular space] + octanoate [extracellular space] -> 2 H+ [cytosol] + AMP [cytosol] + PPi [cytosol] + Octanoyl-CoA [cytosol]
   Genes: PVU70604.1

20. octanoyl-CoA ligase (rxn09444_c0), EC 6.2.1.2, 6.2.1.3
   ATP + CoA + octanoate -> H+ + AMP + PPi + Octanoyl-CoA  (cytosol)
   Genes: PVU70604.1

21. fatty-acid--CoA ligase (octadecynoate) (rxn09447_c0), EC 6.2.1.2, 6.2.1.3
   ATP + CoA + octadecynoate -> AMP + PPi + Octadecynoyl-CoA  (cytosol)
   Genes: PVU70604.1

22. acyl-coenzyme A ligase (rxn09449_c0), EC 6.2.1.2, 6.2.1.3
   ATP + CoA + ocdca -> H+ + AMP + PPi + strcoa  (cytosol)
   Genes: PVU70604.1

23. acyl-coenzyme A ligase (rxn09452_c0), EC 6.2.1.2, 6.2.1.3
   ATP + CoA + ddca -> H+ + AMP + PPi + Lauroyl-CoA  (cytosol)
   Genes: PVU70604.1

24. fatty-acid--CoA ligase (decanoate), peroxisomal (rxn09453_c0), EC 6.2.1.2, 6.2.1.3
   ATP + CoA + Decanoate -> H+ + AMP + PPi + Decanoyl-CoA  (cytosol)
   Genes: PVU70604.1

25. fatty-acid--CoA ligase (Iso-C16:1) (rxn10019_c0), EC 6.2.1.2, 6.2.1.3
   ATP + CoA + Fatty acid (Iso-C16:1) <-> H+ + AMP + PPi + Iso-C16:1 CoA  (cytosol)
   Genes: PVU70604.1

26. fatty-acid--CoA ligase (anteiso-C17:1) (rxn10020_c0), EC 6.2.1.2, 6.2.1.3
   ATP + CoA + Fatty acid (Anteiso-C17:1) <-> H+ + AMP + PPi + Anteiso-C17:1 CoA  (cytosol)
   Genes: PVU70604.1

27. fatty-acid--CoA ligase (Iso-C17:1) (rxn10021_c0), EC 6.2.1.2, 6.2.1.3
   ATP + CoA + Fatty acid (Iso-C17:1) <-> H+ + AMP + PPi + Iso-C17:1 CoA  (cytosol)
   Genes: PVU70604.1

28. fatty-acid--CoA ligase (Iso-C14:0) (rxn10404_c0), EC 6.2.1.2, 6.2.1.3
   ATP + CoA + fa1 -> AMP + PPi + Iso-C14:0 CoA  (cytosol)
   Genes: PVU70604.1

29. fatty-acid--CoA ligase (anteiso-C15:0) (rxn10405_c0), EC 6.2.1.2, 6.2.1.3
   ATP + CoA + fa4 -> AMP + PPi + Anteiso-C15:0 CoA  (cytosol)
   Genes: PVU70604.1

30. fatty-acid--CoA ligase (Iso-C15:0) (rxn10406_c0), EC 6.2.1.2, 6.2.1.3
   ATP + CoA + fa3 -> AMP + PPi + Iso-C15:0 CoA  (cytosol)
   Genes: PVU70604.1

31. fatty-acid--CoA ligase (Iso-C16:0) (rxn10407_c0), EC 6.2.1.2, 6.2.1.3
   ATP + CoA + fa6 -> AMP + PPi + Iso-C16:0 CoA  (cytosol)
   Genes: PVU70604.1

32. fatty-acid--CoA ligase (Iso-C17:0) (rxn10409_c0), EC 6.2.1.2, 6.2.1.3
   ATP + CoA + fa11 -> AMP + PPi + Iso-C17:0 CoA  (cytosol)
   Genes: PVU70604.1

33. acyl coa transferase (c18:1(c9)) (rxn12282_c0), EC 6.2.1.2, 6.2.1.3
   ATP + CoA + Oleate -> H+ + AMP + PPi + cis-octadec-9-enoyl-coa  (cytosol)
   Genes: PVU70604.1